One subsystem of AGORA2 Salmonella enterica subsp enterica serovar Kentucky str CDC 191, a genome-scale metabolic model of Salmonella enterica subsp enterica serovar Kentucky str CDC 191, version 2.01: 27 reactions and 29 genes.

reaction | equation | compartment | EC | gene rule | PMID
4-amino-4-deoxychorismate synthase | chorismate + L-glutamine => 4-amino-4-deoxychorismate + L-glutamate | cytosol | 2.6.1.85 | SEKB_RS14240 or SEKB_RS03655 or SEKB_RS21315 | -
4-aminobenzoate synthase | 4-amino-4-deoxychorismate => 4-Aminobenzoate + H+ + Pyruvate | cytosol | 4.1.3.38 | SEKB_RS16245 or WP_000478649.1 | -
dihydropteroate synthase | 2-Amino-4-hydroxy-6-hydroxymethyl-7,8-dihydropteridine + 4-Aminobenzoate => Dihydropteroate + H2O | cytosol | 2.5.1.15 | (SEKB_RS11130 or WP_000764711.1) or WP_000445195.1 | -
dihydrofolate synthase | ATP + Dihydropteroate + L-glutamate => ADP + 7,8-Dihydrofolate + H+ + phosphate | cytosol | 6.3.2.12 | SEKB_RS01870 and SEKB_RS01870 | -
dihydrofolate reductase | 7,8-Dihydrofolate + NADP+ <=> Folate + NADPH | cytosol | 1.5.1.3 | SEKB_RS04480 or WP_000624379.1 | -
Dihydrofolate Reductase | 7,8-Dihydrofolate + H+ + NADPH <=> NADP+ + 5,6,7,8-Tetrahydrofolate | cytosol | 1.5.1.3 | SEKB_RS04480 or WP_000624379.1 | -
5-Formyltetrahydrofolate:L-glutamate N-formiminotransferase | 5-formyltetrahydrofolate(2-) + L-glutamate <=> H+ + N-Formyl-L-glutamate + 5,6,7,8-Tetrahydrofolate | cytosol | - | SEKB_RS22090 or WP_001285165.1 | -
TetrahydrofolateL-glutamate gamma-ligase (ADP-forming) | ATP + L-glutamate + 5,6,7,8-Tetrahydrofolate => ADP + H+ + phosphate + Tetrahydrofolyl-[Glu](2) | cytosol | 6.3.2.17 | SEKB_RS01870 and SEKB_RS01870 | -
Glutamate formiminotransferase (EC 2.1.2.5) @ Glutamate formyltransferase | 5-Formiminotetrahydrofolate + L-glutamate <=> N-Formimidoyl-L-glutamate + H+ + 5,6,7,8-Tetrahydrofolate | cytosol | 2.1.2.5 | SEKB_RS22090 or WP_001285165.1 | -
Glycine Cleavage System | Glycine + NAD+ + 5,6,7,8-Tetrahydrofolate => CO2 + 5,10-Methylenetetrahydrofolate + NADH + Ammonium | cytosol | 2.1.2.10 | WP_000972967.1 or (WP_001028589.1 or SEKB_RS11805) | -
methylenetetrahydrofolate reductase NADPH2 | 5-Methyltetrahydrofolate + NADP+ <=> 2 H+ + 5,10-Methylenetetrahydrofolate + NADPH | cytosol | 1.5.1.20 | WP_000007503.1 or SEKB_RS16140 | -
Methylenetetrahydrofolate Dehydrogenase (NADP) | 5,10-Methylenetetrahydrofolate + NADP+ <=> 5,10-Methenyltetrahydrofolate + NADPH | cytosol | 1.5.1.5 | SEKB_RS09555 and SEKB_RS09555 | -
aminomethyltransferase | 5-formyltetrahydrofolate(2-) + H+ <=> H2O + 5,10-Methenyltetrahydrofolate | cytosol | - | WP_001028589.1 or SEKB_RS11805 | -
Methenyltetrahydrofolate Cyclohydrolase | H2O + 5,10-Methenyltetrahydrofolate <=> 10-Formyltetrahydrofolate + H+ | cytosol | 3.5.4.9 | SEKB_RS09555 and SEKB_RS09555 | -
Folylpolyglutamate Synthetase (10Fthf) | 10-Formyltetrahydrofolate + ATP + 4 L-glutamate => 10-formyltetrahydrofolate-[Glu](5) + ADP + 3 H2O + H+ + phosphate | cytosol | 6.3.2.17 | SEKB_RS01870 and SEKB_RS01870 | -
formyltetrahydrofolate deformylase | 10-Formyltetrahydrofolate + H2O => Formate + H+ + 5,6,7,8-Tetrahydrofolate | cytosol | 3.5.1.10 | WP_001191156.1 or SEKB_RS03810 | -
rxn03005 | N2-Formyl-N1-(5-phospho-D-ribosyl)glycinamide + 2 H+ + 5,6,7,8-Tetrahydrofolate <=> N1-(5-Phospho-D-ribosyl)glycinamide + H2O + 5,10-Methenyltetrahydrofolate | cytosol | - | SEKB_RS11805 or WP_001028589.1 | -
dihydropteroate synthase | 2-Amino-4-hydroxy-6-hydroxymethyl-7,8-dihydropteridine diphosphate + 4-Aminobenzoate => Dihydropteroate + Diphosphate | cytosol | 2.5.1.15 | (SEKB_RS11130 or WP_000764711.1) or WP_000445195.1 | -
alkaline phosphatase (Dihydroneopterin) | 7,8-dihydroneopterin 3-triphosphate(4-) + 3 H2O => Dihydroneopterin + 2 H+ + 3 phosphate | cytosol | 3.1.3.1 | - | -
dihydroneopterin aldolase | Dihydroneopterin => 2-Amino-4-hydroxy-6-hydroxymethyl-7,8-dihydropteridine + glycolaldehyde | cytosol | 4.1.2.25 | SEKB_RS10710 | -
2-amino-4-hydroxy-6-hydroxymethyldihydropteridine diphosphokinase | 2-Amino-4-hydroxy-6-hydroxymethyl-7,8-dihydropteridine + ATP => 2-Amino-4-hydroxy-6-hydroxymethyl-7,8-dihydropteridine diphosphate + AMP + H+ | cytosol | 2.7.6.3 | SEKB_RS05040 | -
Meso-diaminopimelate D-dehydrogenase | meso-2,6-Diaminoheptanedioate + H2O + NADP+ <=> H+ + L-2-Amino-6-oxopimelate + NADPH + Ammonium | cytosol | 1.4.1.16 | WP_001519734.1 or WP_000372865.1 | -
5-Formethyltetrahydrofolate Cyclo-Ligase | 5-formyltetrahydrofolate(2-) + ATP => ADP + 5,10-Methenyltetrahydrofolate + phosphate | cytosol | 6.3.3.2 | (SEKB_RS21390 or WP_001519554.1) or WP_001263745.1 | -
GTP 7, 8-8, 9-Dihydrolase | GTP + H2O => Formamidopyrimidine nucleoside triphosphate | cytosol | 3.5.4.16 | SEKB_RS01060 | -
Formamidopyrimidine Nucleoside Triphosphate 7, 8-8, 9-Dihydrolase | Formamidopyrimidine nucleoside triphosphate + H2O => 2,5-Diaminopyrimidine nucleoside triphosphate + Formate + H+ | cytosol | 3.5.4.16 | SEKB_RS01060 | -
GTP 7, 8-8, 9-Dihydrolase | 2,5-Diaminopyrimidine nucleoside triphosphate => 2,5-Diamino-6-(5-triphosphoryl-3,4-trihydroxy-2-oxopentyl)- amino-4-oxopyrimidine | cytosol | 3.5.4.16 | SEKB_RS01060 | -
2-Amino-4-Hydroxy-6- (Erythro-1, 2, 3-Trihydroxypropyl) Dihydropteridine Triphosphate 7, 8-8, 9-Dihydrolase | 7,8-dihydroneopterin 3-triphosphate(4-) + H2O => 2,5-Diamino-6-(5-triphosphoryl-3,4-trihydroxy-2-oxopentyl)- amino-4-oxopyrimidine | cytosol | 3.5.4.16 | SEKB_RS01060 | -

Subsystem: Folate metabolism